2702.489 (emmamglass/bacterialvaginosis_interactions): Drug metabolism - other enzymes
Organism: Gardnerella vaginalis
6 reactions and 5 genes.
The model file names no subsystems; reactions are grouped by the subsystem or pathway that their identifiers have in BiGG, VMH, KEGG or MetaCyc, so a group may be only a fragment of its pathway.
Gene identifiers with a prefix, such as gvg:HMPREF0421_20441, appear to be sequence matches in KEGG and can belong to other species.

1. 6-Methylthiopurine 5'-Monophosphate Ribonucleotide:Diphosphate Phospho-D-Ribosyltransferase, EC 2.4.2.8
   6-Methylmercaptopurine + PRPP <=> 6-Methylthioinosine-5'-monophosphate + PPi + H+  (cytosol)
   Genes: gvg:HMPREF0421_20441

2. 6-Thioinosine 5'-Monophosphate:Diphosphate Phospho-D-Ribosyltransferase, EC 2.4.2.8
   Mercaptopurine + PRPP <=> 6-Thioinosine 5'-monophosphate + PPi + H+  (cytosol)
   Genes: gvg:HMPREF0421_20441

3. 6-thioinosine 5'-monophosphate:NAD+ oxidoreductase, EC 1.1.1.205
   H2O + NAD + 6-Thioinosine 5'-monophosphate <=> 6-Thioxanthine 5'-monophosphate + NADH + H+  (cytosol)
   Genes: gvh:HMPREF9231_0768 or gvg:HMPREF0421_20943

4. 6-Thioxanthine 5'-Monophosphate:L-Glutamine Amido-Ligase (Amp-Forming), EC 6.3.5.2
   H2O + ATP + L-Glutamine + 6-Thioxanthine 5'-monophosphate <=> 6-Thioguanosine monophosphate + PPi + AMP + L-Glutamate + 3 H+  (cytosol)
   Genes: gvh:HMPREF9231_0973

5. 6-Thioguanosine Monophosphate:Diphosphate Phospho-D-Ribosyltransferase, EC 2.4.2.8
   Thioguanine + PRPP <=> 6-Thioguanosine monophosphate + PPi + H+  (cytosol)
   Genes: gvg:HMPREF0421_20441

6. 5-fluorouridine:phosphate alpha-D-ribosyltransferase, EC 2.4.2.3
   5-FU + Ribose 1-phosphate => 5-Fluorouridine + Phosphate  (cytosol)
   Genes: psyt:DSAG12_03462

Genes: gvg:HMPREF0421_20441, gvh:HMPREF9231_0768, gvg:HMPREF0421_20943, gvh:HMPREF9231_0973, psyt:DSAG12_03462